One subsystem of Carnobacterium_maltaromaticum_A35_bc79_testmultiplegenomes (TheMEMOLab/SalmonMicrobialGenomeAtlas_SMGA), a genome-scale metabolic model of Carnobacterium maltaromaticum: 9 reactions and 16 genes.

1. 1-deoxy-D-xylulose reductoisomerase, reversible
   1-deoxy-D-xylulose 5-phosphate + H+ + NADPH <-> 2-C-methyl-D-erythritol 4-phosphate + NADP+  (cytosol)
   Genes: Carnobacterium_maltaromaticum_A35_bc79__testmultiplegenomes.RAST.CDS.2282 or Carnobacterium_maltaromaticum_A35_bc79__testmultiplegenomes.RAST.CDS.2283

2. 2-C-methyl-D-erythritol 4-phosphate cytidylyltransferase, EC 2.7.7.60
   2-C-methyl-D-erythritol 4-phosphate + CTP + H+ -> 4-(cytidine 5-diphospho)-2-C-methyl-D-erythritol + Diphosphate  (cytosol)
   Genes: Carnobacterium_maltaromaticum_A35_bc79__testmultiplegenomes.RAST.CDS.4250 or Carnobacterium_maltaromaticum_A35_bc79__testmultiplegenomes.RAST.CDS.416 or Carnobacterium_maltaromaticum_A35_bc79__testmultiplegenomes.RAST.CDS.4087 or Carnobacterium_maltaromaticum_A35_bc79__testmultiplegenomes.RAST.CDS.2788 or Carnobacterium_maltaromaticum_A35_bc79__testmultiplegenomes.RAST.CDS.818 or Carnobacterium_maltaromaticum_A35_bc79__testmultiplegenomes.RAST.CDS.3767 or Carnobacterium_maltaromaticum_A35_bc79__testmultiplegenomes.RAST.CDS.3712 or Carnobacterium_maltaromaticum_A35_bc79__testmultiplegenomes.RAST.CDS.3271 or Carnobacterium_maltaromaticum_A35_bc79__testmultiplegenomes.RAST.CDS.4106 or Carnobacterium_maltaromaticum_A35_bc79__testmultiplegenomes.RAST.CDS.896 or Carnobacterium_maltaromaticum_A35_bc79__testmultiplegenomes.RAST.CDS.557

3. geranylgeranyltranstransferase, EC 2.5.1.81
   2-trans,6-trans,10-trans-geranylgeranyl diphosphate(3-) + Isopentenyl diphosphate -> all-trans-Pentaprenyl diphosphate + Diphosphate  (cytosol)
   Genes: Carnobacterium_maltaromaticum_A35_bc79__testmultiplegenomes.RAST.CDS.4094 or Carnobacterium_maltaromaticum_A35_bc79__testmultiplegenomes.RAST.CDS.4095

4. trans-pentaprenyltranstransferase, EC 2.5.1.-
   Isopentenyl diphosphate + all-trans-Pentaprenyl diphosphate -> all-trans-Hexaprenyl diphosphate + Diphosphate  (cytosol)
   Genes: Carnobacterium_maltaromaticum_A35_bc79__testmultiplegenomes.RAST.CDS.4094 or Carnobacterium_maltaromaticum_A35_bc79__testmultiplegenomes.RAST.CDS.4095

5. trans-hexaprenyltranstransferase, EC 2.5.1.-
   all-trans-Hexaprenyl diphosphate + Isopentenyl diphosphate -> all-trans-Heptaprenyl diphosphate + Diphosphate  (cytosol)
   Genes: Carnobacterium_maltaromaticum_A35_bc79__testmultiplegenomes.RAST.CDS.4094 and Carnobacterium_maltaromaticum_A35_bc79__testmultiplegenomes.RAST.CDS.4095

6. all-trans-Heptaprenyltransferase
   all-trans-Heptaprenyl diphosphate + Isopentenyl diphosphate -> all-trans-Octaprenyl diphosphate + Diphosphate  (cytosol)

7. di-trans,poly-cis-Decaprenyl-diphosphate:isopentenyl-diphosphate
   7 Isopentenyl diphosphate + trans,trans,cis-Geranylgeranyl diphosphate -> 7 Diphosphate + Undecaprenyl diphosphate  (cytosol)

8. 2-C-methyl-D-erythritol 2,4-cyclodiphosphate synthase, EC 4.6.1.12
   2-phospho-4-(cytidine 5-diphospho)-2-C-methyl-D-erythritol -> 2-C-methyl-D-erythritol 2,4-cyclodiphosphate + CMP  (cytosol)
   Genes: Carnobacterium_maltaromaticum_A35_bc79__testmultiplegenomes.RAST.CDS.4105

9. prenyl transferase
   Farnesyl diphosphate + 4 Isopentenyl diphosphate -> all-trans-Heptaprenyl diphosphate + 4 Diphosphate  (cytosol)
   Genes: Carnobacterium_maltaromaticum_A35_bc79__testmultiplegenomes.RAST.CDS.4094 or Carnobacterium_maltaromaticum_A35_bc79__testmultiplegenomes.RAST.CDS.4095

Subsystem: Terpenoid backbone biosynthesis